Phenylalanine metabolism in Escherichia coli DEC3E
Subsystem of AGORA2 Escherichia coli DEC3E, a genome-scale metabolic model of Escherichia coli DEC3E, version 2.01. It holds 32 reactions and 37 genes.

- 3-hydroxycinnamic acid + H+ + NADH + O2 -> 2,3-dihydroxicinnamic acid + H2O + NAD+ in the cytosol. 3-hydroxycinnamate hydroxylase (EC 1.14.13.-), encoded by BC54_RS22720. MetaNetX MNXR156.
- 2,3-dihydroxicinnamic acid + O2 -> H+ + 2-hydroxy-6-ketononatrienedioate in the cytosol. 2,3-dihydroxycinnamate 1,2-dioxygenase (EC 1.13.11.16), encoded by BC54_RS22715. MetaNetX MNXR1547.
- H2O + 2-hydroxy-6-ketononatrienedioate -> Fumarate + H+ + 2-Oxopent-4-enoate in the cytosol. 2-hydroxy-6-ketononotrienedioate hydrolase (EC 3.7.1.14), encoded by BC54_RS22710. MetaNetX MNXR79300.
- H2O + 2-Oxopent-4-enoate -> 4-Hydroxy-2-oxopentanoate in the cytosol. 2-oxopent-4-enoate hydratase (EC 4.2.1.80), encoded by WP_000160723.1 or BC54_RS22705. MetaNetX MNXR69594.
- 4-Hydroxy-2-oxopentanoate -> Acetaldehyde + Pyruvate in the cytosol. 4-hydroxy-2-oxopentanoate aldolase (EC 4.1.3.39), encoded by (WP_001013525.1 or BC54_RS22695) or (WP_001013525.1 or BC54_RS22695). MetaNetX MNXR2997.
- 3-(3-hydroxy-phenyl)propionate + H+ + NADH + O2 -> 3-(2,3-Dihydroxyphenyl)propanoate + H2O + NAD+ in the cytosol. 3-(3-hydroxy-phenyl)propionate hydroxylase (EC 1.14.13.-), encoded by BC54_RS22720. MetaNetX MNXR162.
- 3-(2,3-Dihydroxyphenyl)propanoate + O2 -> H+ + 2-Hydroxy-6-oxonona-2,4-diene-1,9-dioate in the cytosol. 2,3-dihydroxypheylpropionate 1,2-dioxygenase (EC 1.13.11.16), encoded by BC54_RS22715. MetaNetX MNXR75896.
- H2O + 2-Hydroxy-6-oxonona-2,4-diene-1,9-dioate -> H+ + 2-Oxopent-4-enoate + Succinate in the cytosol. 2-hydroxy-6-ketonona-2,4-dienedioic acid hydrolase (EC 3.7.1.-), encoded by BC54_RS22710. MetaNetX MNXR71753.
- trans-Cinnamate + H+ + NADH + O2 -> cis-3-(3-carboxyethenyl)-3,5-cyclohexadiene-1,2-diol + NAD+ in the cytosol. Cinnamate dioxygenase (EC 1.14.12.19, 1.14.12.-), encoded by BC54_RS09300 or BC54_RS09295. MetaNetX MNXR1169.
- cis-3-(3-carboxyethenyl)-3,5-cyclohexadiene-1,2-diol + NAD+ -> 2,3-dihydroxicinnamic acid + H+ + NADH in the cytosol. 2,3-dihydroxycinnamate dehydrogenase (EC 1.3.1.87), encoded by BC54_RS09290. MetaNetX MNXR1546.
- D-Erythrose 4-phosphate + H2O + Phosphoenolpyruvate -> 2-Dehydro-3-deoxy-D-arabino-heptonate 7-phosphate + phosphate in the cytosol. 3-deoxy-D-arabino-heptulosonate 7-phosphate synthetase (EC 4.1.2.15), encoded by unknown gene and (BC54_RS20840 or BC54_RS08985 or BC54_RS14340) and unknown gene. MetaNetX MNXR1486.
- 2-Dehydro-3-deoxy-D-arabino-heptonate 7-phosphate -> 3-Dehydroquinate + phosphate in the cytosol. 3-dehydroquinate synthase (EC 4.2.3.4), encoded by BC54_RS05340 or WP_000439863.1. MetaNetX MNXR1594.
- 3-Dehydroquinate -> 3-Dehydroshikimate + H2O in the cytosol. 3-dehydroquinate dehydratase, irreversible (EC 4.2.1.10), encoded by BC54_RS14405. MetaNetX MNXR55233.
- 3-Dehydroshikimate + H+ + NADPH <-> NADP+ + Shikimate in the cytosol. shikimate dehydrogenase (EC 1.1.1.25), encoded by BC54_RS00700 or BC54_RS14410 or WP_000451254.1 or WP_000383479.1. MetaNetX MNXR55917.
- NAD+ + Shikimate <-> 3-Dehydroshikimate + H+ + NADH in the cytosol. shikimate:NAD+ 3-oxidoreductase, encoded by WP_000383479.1.
- ATP + Shikimate -> ADP + H+ + Shikimate 5-phosphate in the cytosol. shikimate kinase (EC 2.7.1.71), encoded by 868147.3.4494_1.peg or 868147.3.566_3.peg. MetaNetX MNXR4842.
- Phosphoenolpyruvate + Shikimate 5-phosphate <-> 5-O-(1-Carboxyvinyl)-3-phosphoshikimate + phosphate in the cytosol. 3-phosphoshikimate 1-carboxyvinyltransferase (EC 2.5.1.19), encoded by 868147.3.1269.peg. MetaNetX MNXR4464.
- 5-O-(1-Carboxyvinyl)-3-phosphoshikimate -> chorismate + phosphate in the cytosol. chorismate synthase (EC 4.2.3.5), encoded by 868147.3.3406.peg. MetaNetX MNXR1160.
- chorismate -> Prephenate in the cytosol. chorismate mutase (EC 5.4.99.5), encoded by 868147.3.3669_10_13.peg or 868147.3.3670_10_23.peg. MetaNetX MNXR1159.
- L-Arogenate + 2-Oxoglutarate <-> L-glutamate + Prephenate in the cytosol. L-arogenate aminotransferase, encoded by BC54_RS06600 or WP_001297164.1.
- 2-Oxoglutarate + L-phenylalanine <-> L-glutamate + keto-phenylpyruvate in the cytosol. Phenylalanine Transaminase (EC 2.6.1.1, 2.6.1.42, 2.6.1.5, 2.6.1.57, 2.6.1.58, 2.6.1.9), encoded by 868147.3.1289_16_21.peg or 868147.3.1289_16_21.peg or 868147.3.2180_21.peg or 868147.3.2181_21.peg or 868147.3.2961_20.peg or 868147.3.5245_16.peg. Rhea 25155; KEGG R00694; MetaNetX MNXR102631.
- L-Arogenate + Oxaloacetate <-> L-aspartate + Prephenate in the cytosol. L-arogenate:2-oxoglutarate aminotransferase (EC 2.6.1.57), encoded by 868147.3.1289_16_21.peg or 868147.3.1289_16_21.peg or 868147.3.2180_21.peg or 868147.3.2181_21.peg or 868147.3.2961_20.peg or 868147.3.5245_16.peg. MetaNetX MNXR8691.
- H+ + Prephenate -> CO2 + H2O + keto-phenylpyruvate in the cytosol. prephenate dehydratase (EC 4.2.1.51), encoded by 868147.3.3669_10_13.peg. MetaNetX MNXR4404.
- NADP+ + Quinate <-> 3-Dehydroquinate + H+ + NADPH in the cytosol. L-quinate:NADP+ 3-oxidoreductase, encoded by WP_000383479.1.
- NAD+ + Quinate <-> 3-Dehydroquinate + H+ + NADH in the cytosol. Quinate:NAD+ 5-oxidoreductase, encoded by WP_000383479.1.
- H+ + Melilotate + NADH + O2 -> 3-(2,3-Dihydroxyphenyl)propanoate + H2O + NAD+ in the cytosol. Melilotate 3-monooxygenase (EC 1.14.13.4), encoded by BC54_RS22720. MetaNetX MNXR7422.
- ATP + CoA + phenylacetate -> AMP + phenylacetyl-CoA(4-) + Diphosphate in the cytosol. Phenylacetate Coenzyme A Ligase (EC 6.2.1.30), no gene assigned. Rhea 20959; KEGG R02539; MetaNetX MNXR102315.
- H2O + O2 + phenylacetyl-CoA(4-) -> cis-dihydrodiol derivative of phenylacetyl-CoA in the cytosol. predicted multicomponent oxygenase/reductase subunit for phenylacetic acid degradation (EC 1.14.13.149), no gene assigned.
- CoA + cis-dihydrodiol derivative of phenylacetyl-CoA + H2O -> Acetyl-CoA + 3-hydroxyadipyl-CoA in the cytosol. Beta-ketoadipyl-CoA thiolase (EC 2.3.1.16), no gene assigned.
- H+ + L-phenylalanine -> CO2 + 2-phenylethanamine in the cytosol. L-Phenylalanine Carboxy-Lyase (EC 4.1.1.28, 4.1.1.53), encoded by WP_001005582.1 or BC54_RS00140. Rhea 19720; KEGG R00699; MetaNetX MNXR102650.
- H+ + NADH + O2 + Phenylpropanoate -> cis-3-(3-carboxyethyl)-3,5-cyclohexadiene-1,2-diol + NAD+ in the cytosol. Phenylpropanoate Dioxygenase (EC 1.14.12.19), encoded by BC54_RS09300 or BC54_RS09295 or (BC54_RS09285 and BC54_RS0127485). MetaNetX MNXR4410.
- cis-3-(3-carboxyethyl)-3,5-cyclohexadiene-1,2-diol + NAD+ -> 3-(2,3-Dihydroxyphenyl)propanoate + H+ + NADH in the cytosol. 2,3-dihydroxyphenylpropionate dehydrogenase (EC 1.3.1.87), encoded by BC54_RS09290. MetaNetX MNXR1582.